SRR9220513.asm1 (Gibbons-Lab/2021_microbiome_course_data): Transport, Inner Membrane (part 2 of 2)
Organism: an organism or community that the file does not name
204 reactions and 128 genes.
The model file names no subsystems; reactions are grouped by the subsystem or pathway that their identifiers have in BiGG, VMH, KEGG or MetaCyc, so a group may be only a fragment of its pathway.

reaction | equation | compartment | EC | gene rule | PMID
LYSabcpp: L-lysine transport via ABC system (periplasm) | ATP [cytosol] + H2O [cytosol] + L-Lysine [periplasm] => ADP [cytosol] + H+ [cytosol] + L-Lysine [cytosol] + Phosphate [cytosol] | several | 3.6.3.21 | k141_72_26 or (k141_119_34 and k141_67_17) or (k141_119_35 and k141_67_16) or (k141_72_26 and k141_88_15) or (k141_72_27 and k141_88_17) or (k141_119_35 and k141_120_14 and k141_178_25 and k141_72_27) | -
MALTHXabcpp: Maltohexaose transport via ABC system (periplasm) | ATP [cytosol] + H2O [cytosol] + Maltohexaose [periplasm] => ADP [cytosol] + H+ [cytosol] + Maltohexaose [cytosol] + Phosphate [cytosol] | several | - | k141_11_44 and k141_171_1 and k141_31_20 | -
MALTabcpp: Maltose transport via ABC system (periplasm) | ATP [cytosol] + H2O [cytosol] + Maltose [periplasm] => ADP [cytosol] + H+ [cytosol] + Maltose [cytosol] + Phosphate [cytosol] | several | 3.6.3.19 | k141_11_44 and k141_171_1 and k141_31_20 | -
MALTptspp: Maltose transport via PEP:Pyr PTS (periplasm) | Maltose [periplasm] + Phosphoenolpyruvate [cytosol] => Maltose 6'-phosphate [cytosol] + Pyruvate [cytosol] | several | - | (k141_119_53 and k141_119_54) or (k141_119_54 and k141_50_54) or (k141_119_53 and k141_119_54 and k141_146_49) or (k141_119_53 and k141_119_54 and k141_146_49 and k141_50_54) | -
MALt2_2pp: Malate transport via proton symport (2 H) (periplasm) | 2 H+ [periplasm] + L-Malate [periplasm] => 2 H+ [cytosol] + L-Malate [cytosol] | several | - | k141_130_35 | -
SUCMALtpp: Succinate:malate antiporter (periplasm) | L-Malate [periplasm] + Succinate [cytosol] <=> L-Malate [cytosol] + Succinate [periplasm] | several | - | - | -
SUCCt1pp: Succinate transport via diffusion in (periplasm) | Succinate [periplasm] <=> Succinate [cytosol] | several | - | k141_125_42 | -
SUCCt2_2pp: Succinate transport via proton symport (2 H) (periplasm) | 2 H+ [periplasm] + Succinate [periplasm] => 2 H+ [cytosol] + Succinate [cytosol] | several | - | k141_130_35 | -
MANGLYCptspp: 2-O-alpha-mannosyl-D-glycerate transport via PEP:Pyr PTS (periplasm) | 2(alpha-D-Mannosyl)-D-glycerate [periplasm] + Phosphoenolpyruvate [cytosol] => 2(alpha-D-Mannosyl-6-phosphate)-D-glycerate [cytosol] + Pyruvate [cytosol] | several | - | k141_119_53 and k141_119_54 and k141_154_15 | -
MANptspp: D-mannose transport via PEP:Pyr PTS (periplasm) | D-Mannose [periplasm] + Phosphoenolpyruvate [cytosol] => D-Mannose 6-phosphate [cytosol] + Pyruvate [cytosol] | several | - | (k141_119_54 and k141_121_10 and k141_121_9 and k141_125_34) or (k141_119_53 and k141_119_54 and k141_121_10 and k141_121_9 and k141_125_34) | -
MNt2pp: Manganese (Mn+2) transport in via proton symport (periplasm) | H+ [periplasm] + Manganese [periplasm] => H+ [cytosol] + Manganese [cytosol] | several | - | k141_137_4 or k141_50_45 or (k141_137_2 and k141_137_3 and k141_6_13) | -
NO3abcpp: Nitrate transport via ABC system (periplasm) | ATP [cytosol] + H2O [cytosol] + Nitrate [periplasm] => ADP [cytosol] + H+ [cytosol] + Nitrate [cytosol] + Phosphate [cytosol] | several | 3.6.3.26 | k141_31_13 or (k141_124_11 and k141_31_13) | -
PA120abcpp: Phosphatidate transport via ABC system (n-C12:0, periplasm) | ATP [cytosol] + H2O [cytosol] + 1,2-didodecanoyl-sn-glycerol 3-phosphate [cytosol] => ADP [cytosol] + H+ [cytosol] + 1,2-didodecanoyl-sn-glycerol 3-phosphate [periplasm] + Phosphate [cytosol] | several | - | k141_146_13 or k141_171_4 or k141_50_48 | -
PA140abcpp: Phosphatidate transport via ABC system (n-C14:0, periplasm) | ATP [cytosol] + H2O [cytosol] + 1,2-ditetradecanoyl-sn-glycerol 3-phosphate [cytosol] => ADP [cytosol] + H+ [cytosol] + 1,2-ditetradecanoyl-sn-glycerol 3-phosphate [periplasm] + Phosphate [cytosol] | several | - | k141_146_13 or k141_50_48 | -
PA141abcpp: Phosphatidate transport via ABC system (n-C14:1, periplasm) | ATP [cytosol] + H2O [cytosol] + 1,2-ditetradec-7-enoyl-sn-glycerol 3-phosphate [cytosol] => ADP [cytosol] + H+ [cytosol] + 1,2-ditetradec-7-enoyl-sn-glycerol 3-phosphate [periplasm] + Phosphate [cytosol] | several | - | k141_146_13 or k141_50_48 | -
PA160abcpp: Phosphatidate transport via ABC system (n-C16:0, periplasm) | ATP [cytosol] + H2O [cytosol] + 1,2-dihexadecanoyl-sn-glycerol 3-phosphate [cytosol] => ADP [cytosol] + H+ [cytosol] + 1,2-dihexadecanoyl-sn-glycerol 3-phosphate [periplasm] + Phosphate [cytosol] | several | - | k141_146_13 or k141_171_4 or k141_50_48 | -
PA161abcpp: Phosphatidate transport via ABC system (n-C16:1, periplasm) | ATP [cytosol] + H2O [cytosol] + 1,2-dihexadec-9-enoyl-sn-glycerol 3-phosphate [cytosol] => ADP [cytosol] + H+ [cytosol] + 1,2-dihexadec-9-enoyl-sn-glycerol 3-phosphate [periplasm] + Phosphate [cytosol] | several | - | k141_146_13 or k141_171_4 or k141_50_48 | -
PA180abcpp: Phosphatidate transport via ABC system (n-C18:0, periplasm) | ATP [cytosol] + H2O [cytosol] + 1,2-dioctadecanoyl-sn-glycerol 3-phosphate [cytosol] => ADP [cytosol] + H+ [cytosol] + 1,2-dioctadecanoyl-sn-glycerol 3-phosphate [periplasm] + Phosphate [cytosol] | several | - | k141_146_13 or k141_171_4 or k141_50_48 | -
PA181abcpp: Phosphatidate transport via ABC system (n-C18:1, periplasm) | ATP [cytosol] + H2O [cytosol] + 1,2-dioctadec-11-enoyl-sn-glycerol 3-phosphate [cytosol] => ADP [cytosol] + H+ [cytosol] + 1,2-dioctadec-11-enoyl-sn-glycerol 3-phosphate [periplasm] + Phosphate [cytosol] | several | - | k141_146_13 or k141_171_4 or k141_50_48 | -
PE120abcpp: Phosphatidylethanolamine transport via ABC system (n-C12:0, periplasm) | ATP [cytosol] + H2O [cytosol] + Phosphatidylethanolamine (didodecanoyl, n-C12:0) [cytosol] => ADP [cytosol] + H+ [cytosol] + Phosphatidylethanolamine (didodecanoyl, n-C12:0) [periplasm] + Phosphate [cytosol] | several | - | k141_146_13 or k141_171_4 or k141_50_48 | -
PE141abcpp: Phosphatidylethanolamine transport via ABC system (n-C14:1, periplasm) | ATP [cytosol] + H2O [cytosol] + Phosphatidylethanolamine (ditetradec-7-enoyl, n-C14:1) [cytosol] => ADP [cytosol] + H+ [cytosol] + Phosphatidylethanolamine (ditetradec-7-enoyl, n-C14:1) [periplasm] + Phosphate [cytosol] | several | - | k141_146_13 or k141_171_4 or k141_50_48 | -
PE161abcpp: Phosphatidylethanolamine transport via ABC system (n-C16:1, periplasm) | ATP [cytosol] + H2O [cytosol] + Phosphatidylethanolamine (dihexadec-9enoyl, n-C16:1) [cytosol] => ADP [cytosol] + H+ [cytosol] + Phosphatidylethanolamine (dihexadec-9enoyl, n-C16:1) [periplasm] + Phosphate [cytosol] | several | - | k141_146_13 or k141_171_4 or k141_50_48 | -
PG120abcpp: Phosphatidylglycerol transport via ABC system (n-C12:0, periplasm) | ATP [cytosol] + H2O [cytosol] + Phosphatidylglycerol (didodecanoyl, n-C12:0) [cytosol] => ADP [cytosol] + H+ [cytosol] + Phosphatidylglycerol (didodecanoyl, n-C12:0) [periplasm] + Phosphate [cytosol] | several | - | k141_146_13 or k141_171_4 or k141_50_48 | -
PG140abcpp: Phosphatidylglycerol transport via ABC system (n-C14:0, periplasm) | ATP [cytosol] + H2O [cytosol] + Phosphatidylglycerol (ditetradecanoyl, n-C14:0) [cytosol] => ADP [cytosol] + H+ [cytosol] + Phosphatidylglycerol (ditetradecanoyl, n-C14:0) [periplasm] + Phosphate [cytosol] | several | - | k141_146_13 or k141_171_4 or k141_50_48 | -
PG141abcpp: Phosphatidylglycerol transport via ABC system (n-C14:1, periplasm) | ATP [cytosol] + H2O [cytosol] + Phosphatidylglycerol (ditetradec-7-enoyl, n-C14:1) [cytosol] => ADP [cytosol] + H+ [cytosol] + Phosphatidylglycerol (ditetradec-7-enoyl, n-C14:1) [periplasm] + Phosphate [cytosol] | several | - | k141_146_13 or k141_171_4 or k141_50_48 | -
PG160abcpp: Phosphatidylglycerol transport via ABC system (n-C16:0, periplasm) | ATP [cytosol] + H2O [cytosol] + Phosphatidylglycerol (dihexadecanoyl, n-C16:0) [cytosol] => ADP [cytosol] + H+ [cytosol] + Phosphatidylglycerol (dihexadecanoyl, n-C16:0) [periplasm] + Phosphate [cytosol] | several | - | k141_146_13 or k141_171_4 or k141_50_48 | -
PG161abcpp: Phosphatidylglycerol transport via ABC system (n-C16:1, periplasm) | ATP [cytosol] + H2O [cytosol] + Phosphatidylglycerol (dihexadec-9-enoyl, n-C16:1) [cytosol] => ADP [cytosol] + H+ [cytosol] + Phosphatidylglycerol (dihexadec-9-enoyl, n-C16:1) [periplasm] + Phosphate [cytosol] | several | - | k141_146_13 or k141_171_4 or k141_50_48 | -
PG180abcpp: Phosphatidylglycerol transport via ABC system (n-C18:0, periplasm) | ATP [cytosol] + H2O [cytosol] + Phosphatidylglycerol (dioctadecanoyl, n-C18:0) [cytosol] => ADP [cytosol] + H+ [cytosol] + Phosphatidylglycerol (dioctadecanoyl, n-C18:0) [periplasm] + Phosphate [cytosol] | several | - | k141_146_13 or k141_171_4 or k141_50_48 | -
PG181abcpp: Phosphatidylglycerol transport via ABC system (n-C18:1, periplasm) | ATP [cytosol] + H2O [cytosol] + Phosphatidylglycerol (dioctadec-11-enoyl, n-C18:1) [cytosol] => ADP [cytosol] + H+ [cytosol] + Phosphatidylglycerol (dioctadec-11-enoyl, n-C18:1) [periplasm] + Phosphate [cytosol] | several | - | k141_146_13 or k141_171_4 or k141_50_48 | -
PGP120abcpp: Phosphatidylglycerophosphate transport via ABC system (n-C12:0, periplasm) | ATP [cytosol] + H2O [cytosol] + Phosphatidylglycerophosphate (didodecanoyl, n-C12:0) [cytosol] => ADP [cytosol] + H+ [cytosol] + Phosphatidylglycerophosphate (didodecanoyl, n-C12:0) [periplasm] + Phosphate [cytosol] | several | - | k141_146_13 or k141_171_4 or k141_50_48 | -
PGP140abcpp: Phosphatidylglycerophosphate transport via ABC system (n-C14:0, periplasm) | ATP [cytosol] + H2O [cytosol] + Phosphatidylglycerophosphate (ditetradecanoyl, n-C14:0) [cytosol] => ADP [cytosol] + H+ [cytosol] + Phosphatidylglycerophosphate (ditetradecanoyl, n-C14:0) [periplasm] + Phosphate [cytosol] | several | - | k141_146_13 or k141_171_4 or k141_50_48 | -
PGP141abcpp: Phosphatidylglycerophosphate transport via ABC system (n-C14:1, periplasm) | ATP [cytosol] + H2O [cytosol] + Phosphatidylglycerophosphate (ditetradec-7-enoyl, n-C14:1) [cytosol] => ADP [cytosol] + H+ [cytosol] + Phosphatidylglycerophosphate (ditetradec-7-enoyl, n-C14:1) [periplasm] + Phosphate [cytosol] | several | - | k141_146_13 or k141_171_4 or k141_50_48 | -
PGP160abcpp: Phosphatidylglycerophosphate transport via ABC system (n-C16:0, periplasm) | ATP [cytosol] + H2O [cytosol] + Phosphatidylglycerophosphate (dihexadecanoyl, n-C16:0) [cytosol] => ADP [cytosol] + H+ [cytosol] + Phosphatidylglycerophosphate (dihexadecanoyl, n-C16:0) [periplasm] + Phosphate [cytosol] | several | - | k141_146_13 or k141_171_4 or k141_50_48 | -
PGP161abcpp: Phosphatidylglycerophosphate transport via ABC system (n-C16:1, periplasm) | ATP [cytosol] + H2O [cytosol] + Phosphatidylglycerophosphate (dihexadec-9-enoyl, n-C16:1) [cytosol] => ADP [cytosol] + H+ [cytosol] + Phosphatidylglycerophosphate (dihexadec-9-enoyl, n-C16:1) [periplasm] + Phosphate [cytosol] | several | - | k141_146_13 or k141_171_4 or k141_50_48 | -
PGP180abcpp: Phosphatidylglycerophosphate transport via ABC system (n-C18:0, periplasm) | ATP [cytosol] + H2O [cytosol] + Phosphatidylglycerophosphate (dioctadecanoyl, n-C18:0) [cytosol] => ADP [cytosol] + H+ [cytosol] + Phosphatidylglycerophosphate (dioctadecanoyl, n-C18:0) [periplasm] + Phosphate [cytosol] | several | - | k141_146_13 or k141_171_4 or k141_50_48 | -
PGP181abcpp: Phosphatidylglycerophosphate transport via ABC system (n-C18:1, periplasm) | ATP [cytosol] + H2O [cytosol] + Phosphatidylglycerophosphate (dioctadec-11-enoyl, n-C18:1) [cytosol] => ADP [cytosol] + H+ [cytosol] + Phosphatidylglycerophosphate (dioctadec-11-enoyl, n-C18:1) [periplasm] + Phosphate [cytosol] | several | - | k141_146_13 or k141_171_4 or k141_50_48 | -
PHEt2rpp: L-phenylalanine reversible transport via proton symport (periplasm) | H+ [periplasm] + L-Phenylalanine [periplasm] => H+ [cytosol] + L-Phenylalanine [cytosol] | several | - | k141_36_3 or k141_6_16 or k141_72_19 | -
PROabcpp: L-proline transport via ABC system (periplasm) | ATP [cytosol] + H2O [cytosol] + L-Proline [periplasm] => ADP [cytosol] + H+ [cytosol] + Phosphate [cytosol] + L-Proline [cytosol] | several | - | k141_164_76 or (k141_119_35 and k141_67_16) or (k141_164_76 and k141_164_77) or (k141_91_3 and k141_91_4) or (k141_130_4 and k141_130_5 and k141_130_6 and k141_130_7) | -
PROt2rpp: L-proline reversible transport via proton symport (periplasm) | H+ [periplasm] + L-Proline [periplasm] => H+ [cytosol] + L-Proline [cytosol] | several | - | k141_22_8 or k141_6_16 or k141_72_19 | -
PTRCabcpp: Putrescine transport via ABC system (periplasm) | ATP [cytosol] + H2O [cytosol] + Putrescine [periplasm] => ADP [cytosol] + H+ [cytosol] + Phosphate [cytosol] + Putrescine [cytosol] | several | 3.6.3.31 | k141_131_26 or k141_131_29 or k141_171_1 or (k141_131_26 and k141_131_29) or (k141_131_29 and k141_190_30) or (k141_131_29 and k141_74_7) or (k141_131_26 and k141_131_28 and k141_131_29) | -
PTRCt2pp: Putrescine transport in via proton symport | H+ [periplasm] + Putrescine [periplasm] => H+ [cytosol] + Putrescine [cytosol] | several | - | k141_172_7 | -
RHA50tpp: R 3 Hydroxy acid transport diffusion C50   periplasm | 3 Hydroxypentanoic acid [periplasm] <=> 3 Hydroxypentanoic acid [cytosol] | several | - | - | -
RIBabcpp: D-ribose transport via ABC system (periplasm) | ATP [cytosol] + H2O [cytosol] + D-Ribose [periplasm] => ADP [cytosol] + H+ [cytosol] + Phosphate [cytosol] + D-Ribose [cytosol] | several | 3.6.3.17 | k141_46_19 or (k141_146_18 and k141_46_19) or (k141_146_18 and k141_2_6 and k141_46_19) or (k141_130_5 and k141_131_3 and k141_146_18 and k141_46_19) | -
SALCHS4abcpp: Salmochelin S4 transport via ABC system periplasm | ATP [cytosol] + H2O [cytosol] + Salmochelin-S4 [cytosol] => ADP [cytosol] + H+ [cytosol] + Phosphate [cytosol] + Salmochelin-S4 [periplasm] | several | - | k141_50_47 | -
SERt4pp: L-serine via sodium symport (periplasm) | Sodium [periplasm] + L-Serine [periplasm] => Sodium [cytosol] + L-Serine [cytosol] | several | - | k141_159_11 | -
SO3abcpp: Sulfite transport via ABC system (periplasm) | ATP [cytosol] + H2O [cytosol] + Sulfite [periplasm] => ADP [cytosol] + H+ [cytosol] + Phosphate [cytosol] + Sulfite [cytosol] | several | - | k141_116_55 or k141_125_56 | -
SPMDabcpp: Spermidine transport via ABC system (periplasm) | ATP [cytosol] + H2O [cytosol] + Spermidine [periplasm] => ADP [cytosol] + H+ [cytosol] + Phosphate [cytosol] + Spermidine [cytosol] | several | 3.6.3.31 | k141_131_26 or k141_131_29 or k141_171_1 or (k141_131_26 and k141_131_29) or (k141_131_26 and k141_131_28 and k141_131_29) | -
SUCptspp: Sucrose transport via PEP:Pyr  (periplasm) | Phosphoenolpyruvate [cytosol] + Sucrose [periplasm] => Pyruvate [cytosol] + Sucrose 6-phosphate [cytosol] | several | - | k141_72_9 or (k141_119_53 and k141_119_54) or (k141_119_53 and k141_119_54 and k141_149_8) or (k141_119_53 and k141_119_54 and k141_149_8 and k141_50_54) | -
THMDt2pp: Thymidine transport in via proton symport (periplasm) | H+ [periplasm] + Thymidine [periplasm] => H+ [cytosol] + Thymidine [cytosol] | several | - | k141_11_32 | -
THRabcpp: L-threonine transport via ABC system (periplasm) | ATP [cytosol] + H2O [cytosol] + L-Threonine [periplasm] => ADP [cytosol] + H+ [cytosol] + Phosphate [cytosol] + L-Threonine [cytosol] | several | - | k141_130_4 and k141_130_5 and k141_130_6 and k141_130_7 | -
THRt4pp: L-threonine  via sodium symport (periplasm) | Sodium [periplasm] + L-Threonine [periplasm] => Sodium [cytosol] + L-Threonine [cytosol] | several | - | k141_159_11 | -
TNTtpp: Trinitrotoluene transport via diffusion  periplasm to cytosol  irreversible | 2 4 6 Trinitrotoluene [periplasm] => 2 4 6 Trinitrotoluene [cytosol] | several | - | - | -
TREptspp: Trehalose transport via PEP:Pyr PTS (periplasm) | Phosphoenolpyruvate [cytosol] + Trehalose [periplasm] => Pyruvate [cytosol] + Alpha,alpha'-Trehalose 6-phosphate [cytosol] | several | 2.7.1.69 | (k141_119_53 and k141_119_54) or (k141_119_53 and k141_119_54 and k141_72_9) or (k141_119_54 and k141_50_54 and k141_72_9) or (k141_119_53 and k141_119_54 and k141_50_54 and k141_72_9) | -
TRPt2rpp: L-tryptophan reversible transport via proton symport (periplasm) | H+ [periplasm] + L-Tryptophan [periplasm] => H+ [cytosol] + L-Tryptophan [cytosol] | several | - | k141_6_16 or k141_72_19 | -
TTRCYCt2pp: Tetracycline transport | H+ [periplasm] + Tetracycline [periplasm] => H+ [cytosol] + Tetracycline [cytosol] | several | - | - | -
TYRt2rpp: L-tyrosine reversible transport via proton symport (periplasm) | H+ [periplasm] + L-Tyrosine [periplasm] => H+ [cytosol] + L-Tyrosine [cytosol] | several | - | k141_36_3 or k141_6_16 or k141_72_19 | -
UHBZ1t_pp: UHBZ1t LPAREN pp RPAREN | 4-Hydroxybenzoate [periplasm] + H+ [periplasm] => 4-Hydroxybenzoate [cytosol] + H+ [cytosol] | several | - | k141_29_5 | -
URATEtpp: Uric acid transporter | H+ [periplasm] + Urate [periplasm] => H+ [cytosol] + Urate [cytosol] | several | - | k141_198_75 | -
URAt2pp: Uracil transport in via proton symport (periplasm) | H+ [periplasm] + Uracil [periplasm] => H+ [cytosol] + Uracil [cytosol] | several | - | k141_118_12 or k141_198_75 | -
UREAtpp: Urea transport via facilitate diffusion (periplasm) | Urea [periplasm] <=> Urea [cytosol] | several | - | k141_91_76 | -
URIt2pp: Uridine transport in via proton symport (periplasm) | H+ [periplasm] + Uridine [periplasm] => H+ [cytosol] + Uridine [cytosol] | several | - | k141_11_32 | -
XANt2pp: Xanthine transport in via proton symport (periplasm) | H+ [periplasm] + Xanthine [periplasm] => H+ [cytosol] + Xanthine [cytosol] | several | - | k141_118_12 or k141_198_75 | -
XANtpp: Xanthine reversible transport (periplasm) | Xanthine [periplasm] <=> Xanthine [cytosol] | several | - | - | -
XYLabcpp: D-xylose transport via ABC system (periplasm) | ATP [cytosol] + H2O [cytosol] + D-Xylose [periplasm] => ADP [cytosol] + H+ [cytosol] + Phosphate [cytosol] + D-Xylose [cytosol] | several | - | k141_46_19 | -
ARBabcpp: L-arabinose transport via ABC system (periplasm) | L-Arabinose [periplasm] + ATP [cytosol] + H2O [cytosol] => ADP [cytosol] + L-Arabinose [cytosol] + H+ [cytosol] + Phosphate [cytosol] | several | 3.6.3.17 | k141_46_19 | -
ARBt3ipp: L-arabinose transport via proton antiport (periplasm) | L-Arabinose [cytosol] + H+ [periplasm] => L-Arabinose [periplasm] + H+ [cytosol] | several | - | k141_22_9 or k141_6_7 | -
CHLabcpp: Choline transport via ABC system (periplasm) | ATP [cytosol] + Choline [periplasm] + H2O [cytosol] => ADP [cytosol] + Choline [cytosol] + H+ [cytosol] + Phosphate [cytosol] | several | - | (k141_164_76 and k141_164_77) or (k141_31_18 and k141_91_4) or (k141_91_3 and k141_91_4) or (k141_31_18 and k141_91_3 and k141_91_4) | -
CHLt3pp: Choline transport via proton antiport (periplasm) | Choline [cytosol] + H+ [periplasm] => Choline [periplasm] + H+ [cytosol] | several | - | k141_149_11 | -
CRNDabcpp: D-carnitine transport via ABC system (periplasm) | ATP [cytosol] + D-Carnitine [periplasm] + H2O [cytosol] => ADP [cytosol] + D-Carnitine [cytosol] + H+ [cytosol] + Phosphate [cytosol] | several | - | k141_164_76 and k141_164_77 | -
CRNt8pp: L-carnitine/D-carnitine antiporter (periplasm) | D-Carnitine [cytosol] + L-Carnitine [periplasm] => D-Carnitine [periplasm] + L-Carnitine [cytosol] | several | - | - | -
CRNDt2rpp: D-carnitine outward transport (H+ antiport) | D-Carnitine [periplasm] + H+ [periplasm] => D-Carnitine [cytosol] + H+ [cytosol] | several | - | k141_22_8 | -
CRO4abcpp: Chromate transport via ABC system (periplasm) | ATP [cytosol] + Chromate [periplasm] + H2O [cytosol] => ADP [cytosol] + Chromate [cytosol] + H+ [cytosol] + Phosphate [cytosol] | several | - | k141_116_55 or k141_125_56 | -
CRO4t3pp: Chromate transport out via proton antiport (cytoplasm to periplasm) | Chromate [cytosol] + H+ [periplasm] => Chromate [periplasm] + H+ [cytosol] | several | - | - | -
CYSabc2pp: L-cysteine export via ABC system (cytoplasm to periplasm) | ATP [cytosol] + L-Cysteine [cytosol] + H2O [cytosol] => ADP [cytosol] + L-Cysteine [periplasm] + H+ [cytosol] + Phosphate [cytosol] | several | 3.6.3.21 | k141_130_15 or k141_73_8 or (k141_130_13 and k141_130_15) or (k141_130_13 and k141_73_8) or (k141_146_13 and k141_73_8) | -
CYSabcpp: L-cysteine uptake via ABC system (periplasm) | ATP [cytosol] + L-Cysteine [periplasm] + H2O [cytosol] => ADP [cytosol] + L-Cysteine [cytosol] + H+ [cytosol] + Phosphate [cytosol] | several | 3.6.3.21 | (k141_120_13 and k141_120_14 and k141_178_25) or (k141_120_13 and k141_178_25 and k141_67_16) | -
DARBt2rpp: D-arabinose transport via proton symport (periplasm) | D Arabinose [periplasm] + H+ [periplasm] => D Arabinose [cytosol] + H+ [cytosol] | several | - | - | -
DARBt3ipp: D-arabinose transport via proton antiport (periplasm) | D Arabinose [cytosol] + H+ [periplasm] => D Arabinose [periplasm] + H+ [cytosol] | several | - | k141_22_9 | -
GLYBabcpp: Glycine betaine transport via ABC system (periplasm) | ATP [cytosol] + Glycine betaine [periplasm] + H2O [cytosol] => ADP [cytosol] + Glycine betaine [cytosol] + H+ [cytosol] + Phosphate [cytosol] | several | - | (k141_164_76 and k141_164_77) or (k141_31_18 and k141_91_4) or (k141_91_3 and k141_91_4) or (k141_31_18 and k141_91_3 and k141_91_4) | -
GLYBt3pp: Glycine betaine transport via proton antiport (periplasm) | Glycine betaine [cytosol] + H+ [periplasm] => Glycine betaine [periplasm] + H+ [cytosol] | several | - | k141_149_11 | -
GLYBt2pp: Glycine betaine transport via proton symport (periplasm) | Glycine betaine [periplasm] + H+ [periplasm] => Glycine betaine [cytosol] + H+ [cytosol] | several | - | k141_22_8 | -
GLYt2pp: Glycine transport in via proton symport (periplasm) | Glycine [periplasm] + H+ [periplasm] => Glycine [cytosol] + H+ [cytosol] | several | - | k141_6_16 or k141_72_19 | -
GLYtpp: Glycine transport via facillitated diffusion | Glycine [cytosol] <=> Glycine [periplasm] | several | - | k141_91_76 | -
GTHRDabc2pp: Glutathione export via ABC system (cytoplasm to periplasm) | ATP [cytosol] + Reduced glutathione [cytosol] + H2O [cytosol] => ADP [cytosol] + Reduced glutathione [periplasm] + H+ [cytosol] + Phosphate [cytosol] | several | - | k141_130_15 or k141_50_48 or k141_73_8 or (k141_130_13 and k141_130_15) or (k141_130_13 and k141_73_8) or (k141_146_13 and k141_73_8) | -
GTHRDabcpp: Reduced glutathione via ABC system (periplasm) | ATP [cytosol] + Reduced glutathione [periplasm] + H2O [cytosol] => ADP [cytosol] + Reduced glutathione [cytosol] + H+ [cytosol] + Phosphate [cytosol] | several | - | (k141_178_33 and k141_178_34 and k141_178_35) or (k141_178_31 and k141_178_33 and k141_178_34 and k141_190_42) or (k141_178_31 and k141_178_34 and k141_178_35 and k141_190_43) or (k141_178_31 and k141_178_34 and k141_190_42 and k141_190_43) | -
ILEabcpp: L-isoleucine transport via ABC system (periplasm) | ATP [cytosol] + H2O [cytosol] + L-Isoleucine [periplasm] => ADP [cytosol] + H+ [cytosol] + L-Isoleucine [cytosol] + Phosphate [cytosol] | several | - | (k141_119_35 and k141_67_16) or (k141_130_5 and k141_130_6 and k141_130_7) or (k141_130_3 and k141_130_4 and k141_130_6 and k141_130_7) or (k141_130_4 and k141_130_5 and k141_130_6 and k141_130_7) | -
ILEt3pp: L-isoleucine transport out via proton antiport (periplasm) | H+ [periplasm] + L-Isoleucine [cytosol] => H+ [cytosol] + L-Isoleucine [periplasm] | several | - | k141_178_46 | -
ILEt2rpp: L-isoleucine reversible transport via proton symport (periplasm) | H+ [periplasm] + L-Isoleucine [periplasm] => H+ [cytosol] + L-Isoleucine [cytosol] | several | - | k141_72_17 | -
LEUabcpp: L-leucine transport via ABC system (periplasm) | ATP [cytosol] + H2O [cytosol] + L-Leucine [periplasm] => ADP [cytosol] + H+ [cytosol] + L-Leucine [cytosol] + Phosphate [cytosol] | several | - | (k141_119_35 and k141_67_16) or (k141_130_5 and k141_130_6 and k141_130_7) or (k141_130_3 and k141_130_4 and k141_130_6 and k141_130_7) or (k141_130_4 and k141_130_5 and k141_130_6 and k141_130_7) or (k141_130_3 and k141_130_4 and k141_130_5 and k141_130_6 and k141_130_7) | -
LEUt3pp: L-leucine transport out via proton antiport (periplasm) | H+ [periplasm] + L-Leucine [cytosol] => H+ [cytosol] + L-Leucine [periplasm] | several | - | k141_178_46 | -
LEUt2rpp: L-leucine reversible transport via proton symport (periplasm) | H+ [periplasm] + L-Leucine [periplasm] => H+ [cytosol] + L-Leucine [cytosol] | several | - | k141_72_17 | -
MELIBt2pp: Melibiose transport in via symport (periplasm) | H+ [periplasm] + Melibiose [periplasm] => H+ [cytosol] + Melibiose [cytosol] | several | - | k141_164_20 or k141_164_24 | -
MELIBt3ipp: Melibiose transport in via antiport (periplasm) | H+ [periplasm] + Melibiose [cytosol] => H+ [cytosol] + Melibiose [periplasm] | several | - | k141_22_9 or k141_6_7 | -
METabcpp: L-methionine transport via ABC system (periplasm) | ATP [cytosol] + H2O [cytosol] + L-Methionine [periplasm] => ADP [cytosol] + H+ [cytosol] + L-Methionine [cytosol] + Phosphate [cytosol] | several | - | (k141_119_35 and k141_67_16) or (k141_22_41 and k141_22_42) or (k141_146_59 and k141_146_60 and k141_146_61) or (k141_146_59 and k141_22_42 and k141_22_43) or (k141_146_60 and k141_146_61 and k141_22_41) or (k141_22_41 and k141_22_42 and k141_22_43) | -
METt3pp: L-methionine tranport out via proton antiport (periplasm) | H+ [periplasm] + L-Methionine [cytosol] => H+ [cytosol] + L-Methionine [periplasm] | several | - | k141_178_46 | -
VALabcpp: L-valine transport via ABC system (periplasm) | ATP [cytosol] + H2O [cytosol] + L-Valine [periplasm] => ADP [cytosol] + H+ [cytosol] + Phosphate [cytosol] + L-Valine [cytosol] | several | - | (k141_119_35 and k141_67_16) or (k141_130_5 and k141_130_6 and k141_130_7) or (k141_130_3 and k141_130_4 and k141_130_6 and k141_130_7) or (k141_130_4 and k141_130_5 and k141_130_6 and k141_130_7) | -
VALt3pp: L-valine transport out via proton antiport (periplasm) | H+ [periplasm] + L-Valine [cytosol] => H+ [cytosol] + L-Valine [periplasm] | several | - | k141_178_46 | -
VALt2rpp: L-valine reversible transport via proton symport (periplasm) | H+ [periplasm] + L-Valine [periplasm] => H+ [cytosol] + L-Valine [cytosol] | several | - | k141_72_17 | -